Bacillus_SEED_model (itsamit/GCM): Taurine and hypotaurine metabolism
Organism: Niallia circulans
4 reactions and 4 genes.
The model file names no subsystems; reactions are grouped by the subsystem or pathway that their identifiers have in BiGG, VMH, KEGG or MetaCyc, so a group may be only a fragment of its pathway.

reaction | equation | compartment | EC | gene rule | PMID
rxn01231_c0: 3 Sulfo L alanine carboxy lyase taurine forming | H+ + L-Cysteate <-> CO2 + Taurine | cytosol_0 | 4.1.1.-, 4.1.1.15, 4.1.1.29 | fig|6666666.1052199.peg.1478 | -
rxn14301_c0: L-arginine:taurine amidinotransferase | L-Arginine + Taurine <-> Ornithine + Taurocyamine | cytosol_0 | 2.1.4.1 | fig|6666666.1052199.peg.3919 | -
rxn00225_c0: ATP:acetate phosphotransferase | ATP + Acetate <-> ADP + Acetylphosphate | cytosol_0 | 2.7.2.1, 2.7.2.15 | fig|6666666.1052199.peg.4852 | -
rxn00173_c0: acetyl CoA phosphate acetyltransferase | Phosphate + Acetyl-CoA <-> CoA + Acetylphosphate | cytosol_0 | 2.3.1.8 | fig|6666666.1052199.peg.3670 | -